A KEGG organism pathway
Organism: Betta splendens (Siamese fighting fish) (Eukaryotes > Animals > Fishes > other Teleostei) (part 1 of 2)
The steps and any description are KEGG's general ones. This genome's genes are matched to them by orthology.

## Reaction sequence 1
(1) beta-D-Glucose 6-phosphate <=> D-Glucono-1,5-lactone 6-phosphate. beta-D-Glucose 6-phosphate + NADP+ <=> D-Glucono-1,5-lactone 6-phosphate + NADPH + H+ (R02736, EC 1.1.1.363, 1.1.1.49). Catalysed by glucose-6-phosphate 1-dehydrogenase: 114858208, 114858483. Alternatively: beta-D-Glucose 6-phosphate + NAD+ <=> D-Glucono-1,5-lactone 6-phosphate + NADH + H+ (R10907, EC 1.1.1.363). Catalysed by glucose-6-phosphate 1-dehydrogenase: 114858208, 114858483.
(2) D-Glucono-1,5-lactone 6-phosphate <=> 6-Phospho-D-gluconate. D-Glucono-1,5-lactone 6-phosphate + H2O <=> 6-Phospho-D-gluconate (R02035, EC 3.1.1.31). Catalysed by 6-phosphogluconolactonase: pgls (114860990).
(3) 6-Phospho-D-gluconate <=> D-Ribulose 5-phosphate. 6-Phospho-D-gluconate + NADP+ <=> D-Ribulose 5-phosphate + CO2 + NADPH + H+ (R01528, EC 1.1.1.44). Catalysed by 6-phosphogluconate dehydrogenase: pgd (114858185). Alternatively: 6-Phospho-D-gluconate + NAD+ <=> D-Ribulose 5-phosphate + CO2 + NADH + H+ (R10221, EC 1.1.1.343). Catalysed by 6-phosphogluconate dehydrogenase: pgd.
(4) D-Ribulose 5-phosphate <=> D-Xylulose 5-phosphate (R01529, EC 5.1.3.1). Catalysed by ribulose-phosphate 3-epimerase: rpe (114847679).
(5) From the product of step 3: D-Ribulose 5-phosphate <=> D-Ribose 5-phosphate. D-Ribose 5-phosphate <=> D-Ribulose 5-phosphate (R01056, EC 5.3.1.6). Catalysed by ribose 5-phosphate isomerase A: rpia (114848565).
(6) D-Ribose 5-phosphate + D-Xylulose 5-phosphate <=> Sedoheptulose 7-phosphate + D-Glyceraldehyde 3-phosphate. Sedoheptulose 7-phosphate + D-Glyceraldehyde 3-phosphate <=> D-Ribose 5-phosphate + D-Xylulose 5-phosphate (R01641, EC 2.2.1.1). Catalysed by transketolase: 114854989, tktb (114858225), 114858838.
(7) Sedoheptulose 7-phosphate + D-Glyceraldehyde 3-phosphate <=> D-Erythrose 4-phosphate + D-Fructose 6-phosphate (R08575, EC 2.2.1.2). Catalysed by transaldolase: taldo1 (114852549).
(8) D-Erythrose 4-phosphate + D-Xylulose 5-phosphate <=> D-Fructose 6-phosphate + D-Glyceraldehyde 3-phosphate. D-Fructose 6-phosphate + D-Glyceraldehyde 3-phosphate <=> D-Erythrose 4-phosphate + D-Xylulose 5-phosphate (R01067, EC 2.2.1.1). Catalysed by transketolase: 114854989, tktb, 114858838.
(9) D-Fructose 6-phosphate <=> alpha-D-Glucose 6-phosphate. alpha-D-Glucose 6-phosphate <=> D-Fructose 6-phosphate (R13199, EC 5.3.1.9). Catalysed by glucose-6-phosphate isomerase: gpib (114852753), gpia (114857017).
(10) alpha-D-Glucose 6-phosphate <=> beta-D-Glucose 6-phosphate (R02739, EC 5.3.1.9). Catalysed by glucose-6-phosphate isomerase: gpib, gpia.

## Reaction sequence 2 (genes listed for only part of it)
(1) CO2 + D-Ribulose 1,5-bisphosphate <=> 3-Phospho-D-glycerate. Reaction R00024. No gene is listed for this step.
(2) 3-Phospho-D-glycerate <=> 3-Phospho-D-glyceroyl phosphate. ATP + 3-Phospho-D-glycerate <=> ADP + 3-Phospho-D-glyceroyl phosphate (R01512, EC 2.7.2.3). Catalysed by phosphoglycerate kinase: pgk1 (114869503).
(3) 3-Phospho-D-glyceroyl phosphate <=> D-Glyceraldehyde 3-phosphate. D-Glyceraldehyde 3-phosphate + Orthophosphate + NAD+ <=> 3-Phospho-D-glyceroyl phosphate + NADH + H+ (R01061, EC 1.2.1.12). Catalysed by glyceraldehyde 3-phosphate dehydrogenase (phosphorylating): gapdh (114842950), 114866152.
(4) D-Glyceraldehyde 3-phosphate <=> Glycerone phosphate (R01015, EC 5.3.1.1). Catalysed by triosephosphate isomerase (TIM): tpi1b (114842964), 114866171.
(5) D-Glyceraldehyde 3-phosphate + Glycerone phosphate <=> D-Fructose 1,6-bisphosphate. D-Fructose 1,6-bisphosphate <=> Glycerone phosphate + D-Glyceraldehyde 3-phosphate (R01068, EC 4.1.2.13). Catalysed by fructose-bisphosphate aldolase, class I: aldoab (114845520), 114860110, 114863995, 114863996, aldoca (114868300), aldocb (114869022).
(6) D-Fructose 1,6-bisphosphate <=> D-Fructose 6-phosphate. D-Fructose 1,6-bisphosphate + H2O <=> D-Fructose 6-phosphate + Orthophosphate (R00762, EC 3.1.3.11). Catalysed by fructose-1,6-bisphosphatase I: 114861570, fbp2 (114861571), fbp1b (114867386).
(7) D-Fructose 6-phosphate + D-Glyceraldehyde 3-phosphate <=> D-Erythrose 4-phosphate + D-Xylulose 5-phosphate. Reaction R01067 (114854989, tktb, 114858838), as in step 8 of reaction sequence 1.
(8) D-Erythrose 4-phosphate + Glycerone phosphate <=> Sedoheptulose 1,7-bisphosphate. Sedoheptulose 1,7-bisphosphate <=> Glycerone phosphate + D-Erythrose 4-phosphate (R01829, EC 4.1.2.13). Catalysed by fructose-bisphosphate aldolase, class I: aldoab, 114860110, 114863995, 114863996, aldoca, aldocb.
(9) From the product of step 7: D-Erythrose 4-phosphate + D-Fructose 6-phosphate <=> Sedoheptulose 7-phosphate + D-Glyceraldehyde 3-phosphate. Reaction R08575 (taldo1), as in step 7 of reaction sequence 1.
(10) From the product of step 8: Sedoheptulose 1,7-bisphosphate <=> Sedoheptulose 7-phosphate. Reaction R01845. No gene is listed for this step.
(11) Sedoheptulose 7-phosphate + D-Glyceraldehyde 3-phosphate <=> D-Ribose 5-phosphate + D-Xylulose 5-phosphate. Reaction R01641 (114854989, tktb, 114858838), as in step 6 of reaction sequence 1.
(12) D-Ribose 5-phosphate <=> D-Ribulose 5-phosphate. Reaction R01056 (rpia), as in step 5 of reaction sequence 1.
(13) From the product of step 11: D-Xylulose 5-phosphate <=> D-Ribulose 5-phosphate. Reaction R01529 (rpe), as in step 4 of reaction sequence 1.
(14) D-Ribulose 5-phosphate <=> D-Ribulose 1,5-bisphosphate. Reaction R01523. No gene is listed for this step.

## Further reactions
- Acetyl-CoA <=> Malonyl-CoA. ATP + Acetyl-CoA + HCO3- <=> ADP + Orthophosphate + Malonyl-CoA (R00742, EC 6.4.1.2). Catalysed by acetyl-CoA carboxylase / biotin carboxylase 2: acacb (114862068); acetyl-CoA carboxylase / biotin carboxylase 1: acaca (114869239).
- 3-Hydroxypropionyl-CoA <=> Propenoyl-CoA. 3-Hydroxypropionyl-CoA <=> Propenoyl-CoA + H2O (R03045, EC 4.2.1.17). Catalysed by enoyl-CoA hydratase: echs1 (114841772); enoyl-CoA hydratase / 3-hydroxyacyl-CoA dehydrogenase / 3,2-trans-enoyl-CoA isomerase: ehhadh (114847834); enoyl-CoA hydratase / long-chain 3-hydroxyacyl-CoA dehydrogenase: hadhab (114848644).
- Propanoyl-CoA <=> (S)-Methylmalonyl-CoA. ATP + Propanoyl-CoA + HCO3- <=> ADP + Orthophosphate + (S)-Methylmalonyl-CoA (R01859, EC 6.4.1.3). Catalysed by propionyl-CoA carboxylase alpha subunit: pcca (114841796); propionyl-CoA carboxylase beta subunit: pccb (114848364).
- (S)-Methylmalonyl-CoA <=> (R)-Methylmalonyl-CoA. (R)-Methylmalonyl-CoA <=> (S)-Methylmalonyl-CoA (R02765, EC 5.1.99.1). Catalysed by methylmalonyl-CoA/ethylmalonyl-CoA epimerase: mcee (114851959).
- (R)-Methylmalonyl-CoA <=> Succinyl-CoA (R00833, EC 5.4.99.2). Catalysed by methylmalonyl-CoA mutase: mmut (114849688).
- Succinate <=> Fumarate. Quinone + Succinate <=> Hydroquinone + Fumarate (R02164, EC 1.3.5.1). Catalysed by succinate dehydrogenase (ubiquinone) flavoprotein subunit: sdha (114842825); succinate dehydrogenase (ubiquinone) iron-sulfur subunit: sdhb (114855833); succinate dehydrogenase (ubiquinone) cytochrome b560 subunit: sdhc (114844549); succinate dehydrogenase (ubiquinone) membrane anchor subunit: sdhdb (114868034).
- Fumarate <=> (S)-Malate. (S)-Malate <=> Fumarate + H2O (R01082, EC 4.2.1.2). Catalysed by fumarate hydratase, class II: fh (114853854).
- Crotonoyl-CoA <=> (S)-3-Hydroxybutanoyl-CoA. (S)-3-Hydroxybutanoyl-CoA <=> Crotonoyl-CoA + H2O (R03026, EC 4.2.1.17). Catalysed by enoyl-CoA hydratase: echs1; enoyl-CoA hydratase / 3-hydroxyacyl-CoA dehydrogenase / 3,2-trans-enoyl-CoA isomerase: ehhadh; enoyl-CoA hydratase / long-chain 3-hydroxyacyl-CoA dehydrogenase: hadhab.
- (S)-3-Hydroxybutanoyl-CoA <=> Acetoacetyl-CoA. (S)-3-Hydroxybutanoyl-CoA + NAD+ <=> Acetoacetyl-CoA + NADH + H+ (R01975, EC 1.1.1.35). Catalysed by 3-hydroxyacyl-CoA dehydrogenase: hadh (114862410); enoyl-CoA hydratase / 3-hydroxyacyl-CoA dehydrogenase / 3,2-trans-enoyl-CoA isomerase: ehhadh.
- Acetoacetyl-CoA <=> Acetyl-CoA. 2 Acetyl-CoA <=> CoA + Acetoacetyl-CoA (R00238, EC 2.3.1.9). Catalysed by acetyl-CoA C-acetyltransferase: acat2 (114849516), acat1 (114869184).
- Pyruvate <=> Oxaloacetate. ATP + Pyruvate + HCO3- <=> ADP + Orthophosphate + Oxaloacetate (R00344, EC 6.4.1.1). Catalysed by pyruvate carboxylase: 114842774.
- Oxaloacetate <=> (S)-Malate. (S)-Malate + NAD+ <=> Oxaloacetate + NADH + H+ (R00342, EC 1.1.1.37). Catalysed by malate dehydrogenase: mdh1ab (114842038), 114853185; malate dehydrogenase: mdh2 (114843038).
- 2-Oxoglutarate <=> Isocitrate. Isocitrate + NADP+ <=> 2-Oxoglutarate + CO2 + NADPH + H+ (R00267, EC 1.1.1.42). Catalysed by isocitrate dehydrogenase: idh1 (114847534), 114852186, idh2 (114857337).
- Isocitrate <=> cis-Aconitate. Isocitrate <=> cis-Aconitate + H2O (R01900, EC 4.2.1.3). Catalysed by aconitate hydratase: aco2 (114846170), 114860162, aco1 (114865804).
- cis-Aconitate <=> Citrate. Citrate <=> cis-Aconitate + H2O (R01325, EC 4.2.1.3). Catalysed by aconitate hydratase: aco2, 114860162, aco1.
- Citrate <=> Acetyl-CoA. ATP + Citrate + CoA <=> ADP + Orthophosphate + Acetyl-CoA + Oxaloacetate (R00352, EC 2.3.3.8). Catalysed by ATP citrate (pro-S)-lyase: aclyb (114846003), aclya (114860054).
- (2S)-Ethylmalonyl-CoA <=> (2R)-Ethylmalonyl-CoA (R09979, EC 5.1.99.1). Catalysed by methylmalonyl-CoA/ethylmalonyl-CoA epimerase: mcee.
- Oxaloacetate + Acetyl-CoA <=> Citrate. Citrate + CoA <=> Acetyl-CoA + H2O + Oxaloacetate (R00351, EC 2.3.3.1). Catalysed by citrate synthase: cs (114859231).
- Isocitrate <=> Oxalosuccinate. Isocitrate + NADP+ <=> Oxalosuccinate + NADPH + H+ (R01899, EC 1.1.1.42). Catalysed by isocitrate dehydrogenase: idh1, 114852186, idh2.
- Oxalosuccinate <=> 2-Oxoglutarate. Oxalosuccinate <=> 2-Oxoglutarate + CO2 (R00268, EC 1.1.1.42). Catalysed by isocitrate dehydrogenase: idh1, 114852186, idh2.
- 2-Oxoglutarate <=> L-Glutamate. L-Glutamate + NADP+ + H2O <=> 2-Oxoglutarate + Ammonia + NADPH + H+ (R00248, EC 1.4.1.3). Catalysed by glutamate dehydrogenase (NAD(P)+): 114841995, glud1b (114845611).
- Glutaryl-CoA <=> Crotonoyl-CoA. Glutaryl-CoA + Electron-transferring flavoprotein <=> Crotonoyl-CoA + Reduced electron-transferring flavoprotein + CO2 (R02488, EC 1.3.8.6). Catalysed by glutaryl-CoA dehydrogenase: 114860235, gcdha (114860562).
- L-2-Aminoadipate <=> 2-Oxoadipate. L-2-Aminoadipate + 2-Oxoglutarate <=> 2-Oxoadipate + L-Glutamate (R01939, EC 2.6.1.39). Catalysed by kynurenine/2-aminoadipate aminotransferase: aadat (114849983).
- Glycine <=> L-Serine. 5,10-Methylenetetrahydrofolate + Glycine + H2O <=> Tetrahydrofolate + L-Serine (R00945, EC 2.1.2.1). Catalysed by glycine hydroxymethyltransferase: shmt2 (114856346), shmt1 (114860221).
- L-Serine <=> Hydroxypyruvate. L-Serine + Glyoxylate <=> Hydroxypyruvate + Glycine (R00588, EC 2.6.1.45). Catalysed by alanine-glyoxylate transaminase / serine-glyoxylate transaminase / serine-pyruvate transaminase: agxtb (114844733), agxta (114853733).
- Hydroxypyruvate <=> D-Glycerate. D-Glycerate + NAD+ <=> Hydroxypyruvate + NADH + H+ (R01388, EC 1.1.1.81). Catalysed by glyoxylate/hydroxypyruvate reductase: grhprb (114854063), grhpra (114864829).
- D-Glycerate <=> 2-Phospho-D-glycerate. D-Glycerate + ATP <=> 2-Phospho-D-glycerate + ADP (R08572, EC 2.7.1.165). Catalysed by glycerate 2-kinase: glyctk (114856376).
- 2-Phospho-D-glycerate <=> Phosphoenolpyruvate. 2-Phospho-D-glycerate <=> Phosphoenolpyruvate + H2O (R00658, EC 4.2.1.11). Catalysed by enolase 1/2/3: eno3 (114842495), 114842933, eno1b (114856168), eno1a (114858241), eno2 (114866120).
- 5-Carboxy-2-pentenoyl-CoA <=> (3S)-3-Hydroxyadipyl-CoA. 5-Carboxy-2-pentenoyl-CoA + H2O <=> (3S)-3-Hydroxyadipyl-CoA (R06942, EC 4.2.1.17). Catalysed by enoyl-CoA hydratase: echs1; enoyl-CoA hydratase / 3-hydroxyacyl-CoA dehydrogenase / 3,2-trans-enoyl-CoA isomerase: ehhadh; enoyl-CoA hydratase / long-chain 3-hydroxyacyl-CoA dehydrogenase: hadhab.
- (3S)-3-Hydroxyadipyl-CoA <=> 3-Oxoadipyl-CoA. (3S)-3-Hydroxyadipyl-CoA + NAD+ <=> 3-Oxoadipyl-CoA + NADH + H+ (R06941, EC 1.1.1.35). Catalysed by 3-hydroxyacyl-CoA dehydrogenase: hadh; enoyl-CoA hydratase / 3-hydroxyacyl-CoA dehydrogenase / 3,2-trans-enoyl-CoA isomerase: ehhadh.
- Oxaloacetate <=> L-Aspartate. L-Aspartate + 2-Oxoglutarate <=> Oxaloacetate + L-Glutamate (R00355, EC 2.6.1.1). Catalysed by aspartate aminotransferase, cytoplasmic: 114841948, 114842183, 114861290, got1l1 (114863161); aspartate aminotransferase, mitochondrial: got2b (114852495).
- Pyruvate <=> L-Alanine. L-Alanine + 2-Oxoglutarate <=> Pyruvate + L-Glutamate (R00258, EC 2.6.1.2). Catalysed by alanine transaminase: gpt (114843950), 114845094, si:ch211-217a12.1 (114853914), 114854556.
- Acetate <=> Acetyl-CoA. ATP + Acetate + CoA <=> AMP + Diphosphate + Acetyl-CoA (R00235, EC 6.2.1.1). Catalysed by acetyl-CoA synthetase: acss1 (114842138), acss2l (114845022), acss2 (114858807).
- Formate + Tetrahydrofolate <=> 10-Formyltetrahydrofolate. Tetrahydrofolate + Formate + ATP <=> ADP + Orthophosphate + 10-Formyltetrahydrofolate (R00943, EC 6.3.4.3). Catalysed by methylenetetrahydrofolate dehydrogenase (NADP+) / methenyltetrahydrofolate cyclohydrolase / formyltetrahydrofolate synthetase: mthfd1b (114848926).
- 10-Formyltetrahydrofolate <=> 5,10-Methenyltetrahydrofolate. 5,10-Methenyltetrahydrofolate + H2O <=> 10-Formyltetrahydrofolate + H+ (R01655, EC 3.5.4.9). Catalysed by methylenetetrahydrofolate dehydrogenase (NADP+) / methenyltetrahydrofolate cyclohydrolase / formyltetrahydrofolate synthetase: mthfd1b.
- 5,10-Methenyltetrahydrofolate <=> 5,10-Methylenetetrahydrofolate. 5,10-Methylenetetrahydrofolate + NADP+ <=> 5,10-Methenyltetrahydrofolate + NADPH (R01220, EC 1.5.1.5). Catalysed by methylenetetrahydrofolate dehydrogenase (NADP+) / methenyltetrahydrofolate cyclohydrolase / formyltetrahydrofolate synthetase: mthfd1b.
- (2R)-3-Sulfolactate <=> 3-Sulfopyruvate. (2R)-3-Sulfolactate + NAD+ <=> 3-Sulfopyruvate + NADH + H+ (R07136, EC 1.1.1.37). Catalysed by malate dehydrogenase: mdh1ab, 114853185; malate dehydrogenase: mdh2.
- 3-Oxopropanoate <=> Acetyl-CoA. 3-Oxopropanoate + CoA + NAD+ <=> Acetyl-CoA + CO2 + NADH + H+ (R00705, EC 1.2.1.18, 1.2.1.27). Catalysed by malonate-semialdehyde dehydrogenase (acetylating) / methylmalonate-semialdehyde dehydrogenase: aldh6a1 (114848597), 114849337.
- 3-Oxopropanoate <=> Acetyl-CoA. 3-Oxopropanoate + CoA + NADP+ <=> Acetyl-CoA + CO2 + NADPH + H+ (R00706, EC 1.2.1.18). Catalysed by malonate-semialdehyde dehydrogenase (acetylating) / methylmalonate-semialdehyde dehydrogenase: aldh6a1, 114849337.
- Glycerone <=> Glycerone phosphate. ATP + Glycerone <=> ADP + Glycerone phosphate (R01011, EC 2.7.1.29). Catalysed by triose/dihydroxyacetone kinase / FAD-AMP lyase (cyclizing): tkfc (114866031).
- D-Fructose 6-phosphate <=> D-Fructose 1,6-bisphosphate. ATP + D-Fructose 6-phosphate <=> ADP + D-Fructose 1,6-bisphosphate (R00756, EC 2.7.1.11). Catalysed by 6-phosphofructokinase 1: 114844164, pfkla (114847376), pfkpa (114853683), pfkmb (114855890), 114859360.
- (S)-Malate <=> Pyruvate + CO2. (S)-Malate + NADP+ <=> Pyruvate + CO2 + NADPH + H+ (R00216, EC 1.1.1.40). Catalysed by malate dehydrogenase (oxaloacetate-decarboxylating)(NADP+): me1 (114843513), me3 (114846842).
- Sulfate <=> Adenylyl sulfate. ATP + Sulfate <=> Diphosphate + Adenylyl sulfate (R00529, EC 2.7.7.4). Catalysed by 3'-phosphoadenosine 5'-phosphosulfate synthase: 114842185, papss1 (114854911).
- Adenylyl sulfate <=> 3'-Phosphoadenylyl sulfate. ATP + Adenylyl sulfate <=> ADP + 3'-Phosphoadenylyl sulfate (R00509, EC 2.7.1.25). Catalysed by 3'-phosphoadenosine 5'-phosphosulfate synthase: 114842185, papss1.
- Acetaldehyde <=> Acetate. Acetaldehyde + NAD+ + H2O <=> Acetate + NADH + H+ (R00710, EC 1.2.1.3). Catalysed by aldehyde dehydrogenase (NAD+): 114843283, aldh16a1 (114859954), 114867671, 114867672, aldh3a2b (114869740); aldehyde dehydrogenase family 9 member A1: aldh9a1b (114844019), aldh9a1a.1 (114853357); aldehyde dehydrogenase family 7 member A1: aldh7a1 (114854446).
- Acetaldehyde <=> Acetate. Acetaldehyde + NADP+ + H2O <=> Acetate + NADPH + H+ (R00711, EC 1.2.1.5). Catalysed by aldehyde dehydrogenase (NAD(P)+): aldh3b1 (114859930), aldh3b4 (114862192).
- Ethylene oxide <=> Ethylene glycol. Ethylene oxide + H2O <=> Ethylene glycol (R05842, EC 3.3.2.10). Catalysed by soluble epoxide hydrolase / lipid-phosphate phosphatase: ephx2 (114846652).
- Glycolate <=> Glyoxylate. Glycolate + NADP+ <=> Glyoxylate + NADPH + H+ (R00465, EC 1.1.1.79). Catalysed by glyoxylate/hydroxypyruvate reductase: grhprb, grhpra.
- Glycolate <=> Glyoxylate. Glycolate + Oxygen <=> Glyoxylate + Hydrogen peroxide (R00475, EC 1.1.3.15). Catalysed by (S)-2-hydroxy-acid oxidase: hao2 (114847638), hao1 (114861161).
- Succinate <=> Succinyl-CoA. ITP + Succinate + CoA <=> IDP + Orthophosphate + Succinyl-CoA (R00727, EC 6.2.1.4). Catalysed by succinyl-CoA synthetase alpha subunit: suclg1 (114852725); succinyl-CoA synthetase beta subunit: sucla2 (114847451), suclg2 (114855221).
- Fumarate + Acetoacetate <=> 4-Fumarylacetoacetate. Acetoacetate + Fumarate <=> 4-Fumarylacetoacetate + H2O (R01364, EC 3.7.1.2). Catalysed by fumarylacetoacetase: fah (114843612).
- Pyruvate <=> Phosphoenolpyruvate. ATP + Pyruvate <=> ADP + Phosphoenolpyruvate (R00200, EC 2.7.1.40). Catalysed by pyruvate kinase: pklr (114842552), 114851774, 114852237, pkmb (114857204).
- Pyruvate <=> Acetyl-CoA. Pyruvate + CoA + NAD+ <=> Acetyl-CoA + CO2 + NADH + H+ (R00209, EC 1.2.1.104). Catalysed by pyruvate dehydrogenase E1 component subunit alpha: 114854355, pdha1a (114869550); pyruvate dehydrogenase E1 component subunit beta: pdhb (114855976); dihydrolipoyl dehydrogenase: dldh (114857526); pyruvate dehydrogenase E2 component (dihydrolipoyllysine-residue acetyltransferase): dlat (114869191).
- Succinate semialdehyde <=> Succinate. Succinate semialdehyde + NAD+ + H2O <=> Succinate + NADH + H+ (R00713, EC 1.2.1.24). Catalysed by succinate-semialdehyde dehydrogenase: aldh5a1 (114842836).
- Oxaloacetate <=> Phosphoenolpyruvate. GTP + Oxaloacetate <=> GDP + Phosphoenolpyruvate + CO2 (R00431, EC 4.1.1.32). Catalysed by phosphoenolpyruvate carboxykinase (GTP): pck2 (114854235), pck1 (114855476).
- Oxaloacetate <=> Phosphoenolpyruvate. ITP + Oxaloacetate <=> IDP + Phosphoenolpyruvate + CO2 (R00726, EC 4.1.1.32). Catalysed by phosphoenolpyruvate carboxykinase (GTP): pck2, pck1.
- L-Glutamate <=> 2-Oxoglutarate. L-Glutamate + NAD+ + H2O <=> 2-Oxoglutarate + Ammonia + NADH + H+ (R00243, EC 1.4.1.3). Catalysed by glutamate dehydrogenase (NAD(P)+): 114841995, glud1b.

The pathway described above: Microbial metabolism in diverse environments - Betta splendens (Siamese fighting fish)
KEGG pathway bspl01120
Class: Pathway map
